Gut microbiome atlas model msp_0645: Selenocompound metabolism
Organism: [Clostridium] sp. CAG:452 (metagenomic species pangenome msp_0645)
5 reactions.
The model file names no subsystems; reactions are grouped by the subsystem or pathway that their identifiers have in BiGG, VMH, KEGG or MetaCyc, so a group may be only a fragment of its pathway.

- H2O + Selenomethionine ⇌ NH3 + 2-Oxobutyrate + Methaneselenol in the cytosol. Selenomethionine methanethiol-lyase (deaminating) (EC 4.4.1.11), no gene assigned.
- ATP + Selenate ⇌ PPi + Adenylylselenate in the cytosol. ATP:sulfate adenylyltransferase (EC 2.7.7.4), no gene assigned.
- Selenocysteine + O-Succinylhomoserine ⇌ Succinate + H+ + Selenocystathionine in the cytosol. O-Succinyl-L-homoserine succinate-lyase (adding cysteine) (EC 2.5.1.48), no gene assigned.
- H2O + Selenocystathionine → NH3 + Pyruvate + Selenohomocysteine in the cytosol. Selenocystathionine L-homocysteine-lyase (deaminating) (EC 4.4.1.8), no gene assigned.
- Selenocysteine + O-Phosphorylhomoserine ⇌ Phosphate + H+ + Selenocystathionine in the cytosol. O-Phosphorylhomoserine succinate-lyase (adding cysteine) (EC 2.5.1.48), no gene assigned.